Ribosome - Limnohabitans sp. 103DPR2
KEGG pathway lim03010
Organism: Limnohabitans sp. 103DPR2 (Prokaryotes > Bacteria > Betaproteobacteria > Limnohabitans)
The steps and any description are KEGG's general ones. This genome's genes are matched to them by orthology.
Class: Genetic Information Processing > Translation

Genes
* L103DPR2_00051: 16S ribosomal RNA [K01977]
* L103DPR2_00056: 16S ribosomal RNA [K01977]
* L103DPR2_00048: 23S ribosomal RNA [K01980]
* L103DPR2_00053: 23S ribosomal RNA [K01980]
* L103DPR2_00047: 5S ribosomal RNA [K01985]
* L103DPR2_00052: 5S ribosomal RNA [K01985]
* rpsA (L103DPR2_01274): 30S ribosomal protein S1 [K02945]
* rpsB (L103DPR2_02057): 30S ribosomal protein S2 [K02967]
* rpsC (L103DPR2_00364): 30S ribosomal protein S3 [K02982]
* rpsD (L103DPR2_00478): 30S ribosomal protein S4 [K02986]
* rpsE (L103DPR2_00471): 30S ribosomal protein S5 [K02988]
* rpsF (L103DPR2_02030): 30S ribosomal protein S6 [K02990]
* rpsG (L103DPR2_00354): 30S ribosomal protein S7 [K02992]
* rpsH (L103DPR2_00468): 30S ribosomal protein S8 [K02994]
* rpsI (L103DPR2_02813): 30S ribosomal protein S9 [K02996]
* rpsJ (L103DPR2_00357): 30S ribosomal protein S10 [K02946]
* rpsK (L103DPR2_00477): 30S ribosomal protein S11 [K02948]
* rpsL (L103DPR2_00353): 30S ribosomal protein S12 [K02950]
* rpsM (L103DPR2_00476): 30S ribosomal protein S13 [K02952]
* rpsN (L103DPR2_00467): 30S ribosomal protein S14 [K02954]
* rpsO (L103DPR2_01360): 30S ribosomal protein S15 [K02956]
* rpsP (L103DPR2_02376): 30S ribosomal protein S16 [K02959]
* rpsQ (L103DPR2_00367): 30S ribosomal protein S17 [K02961]
* rpsR (L103DPR2_02028): 30S ribosomal protein S18 [K02963]
* rpsS (L103DPR2_00362): 30S ribosomal protein S19 [K02965]
* rpsT (L103DPR2_02388): 30S ribosomal protein S20 [K02968]
* rpsU (L103DPR2_01351): 30S ribosomal protein S21 [K02970]
* rplA (L103DPR2_00500): 50S ribosomal protein L1 [K02863]
* rplB (L103DPR2_00361): 50S ribosomal protein L2 [K02886]
* rplC (L103DPR2_00358): 50S ribosomal protein L3 [K02906]
* rplD (L103DPR2_00359): 50S ribosomal protein L4 [K02926]
* rplE (L103DPR2_00466): 50S ribosomal protein L5 [K02931]
* rplF (L103DPR2_00469): 50S ribosomal protein L6 [K02933]
* rplI (L103DPR2_02027): 50S ribosomal protein L9 [K02939]
* rplJ (L103DPR2_00501): 50S ribosomal protein L10 [K02864]
* rplK (L103DPR2_00499): 50S ribosomal protein L11 [K02867]
* rplL (L103DPR2_00502): 50S ribosomal protein L7/L12 [K02935]
* rplM (L103DPR2_02814): 50S ribosomal protein L13 [K02871]
* rplN (L103DPR2_00464): 50S ribosomal protein L14 [K02874]
* rplO (L103DPR2_00473): 50S ribosomal protein L15 [K02876]
* rplP (L103DPR2_00365): 50S ribosomal protein L16 [K02878]
* rplQ (L103DPR2_00480): 50S ribosomal protein L17 [K02879]
* rplR (L103DPR2_00470): 50S ribosomal protein L18 [K02881]
* rplS (L103DPR2_02373): 50S ribosomal protein L19 [K02884]
* rplT (L103DPR2_02008): 50S ribosomal protein L20 [K02887]
* rplU (L103DPR2_00780): 50S ribosomal protein L21 [K02888]
* rplV (L103DPR2_00363): 50S ribosomal protein L22 [K02890]
* rplW (L103DPR2_00360): 50S ribosomal protein L23 [K02892]
* rplX (L103DPR2_00465): 50S ribosomal protein L24 [K02895]
* rplY (L103DPR2_00888): 50S ribosomal protein L25 [K02897]
* rpmA (L103DPR2_00781): 50S ribosomal protein L27 [K02899]
* rpmB (L103DPR2_02487): 50S ribosomal protein L28 [K02902]
* rpmC (L103DPR2_00366): 50S ribosomal protein L29 [K02904]
* rpmD (L103DPR2_00472): 50S ribosomal protein L30 [K02907]
* rpmE2 (L103DPR2_01531): 50S ribosomal protein L31 type [K02909]
* rpmF (L103DPR2_02435): 50S ribosomal protein L32 [K02911]
* rpmG (L103DPR2_02488): 50S ribosomal protein L33 [K02913]
* rpmH (L103DPR2_00224): 50S ribosomal protein L34 [K02914]
* rpmI (L103DPR2_02009): 50S ribosomal protein L35 [K02916]
* rpmJ (L103DPR2_00475): 50S ribosomal protein L36 [K02919]
